KBase model GCF_001698225.1: Reactions with no subsystem (part 1 of 2)
Organism: Gordonia terrae
210 reactions and 332 genes.

1. FACOAL160(ISO) (rxn05250_c0), EC 6.2.1.3
   ATP + CoA + fa6 => PPi + AMP + fa6coa  (cytosol)
   Genes: BCM27_RS04500 and BCM27_RS24230 and BCM27_RS20570 and BCM27_RS23965 and BCM27_RS04570 and BCM27_RS23985 and BCM27_RS04360 and mbtM and BCM27_RS16305 and BCM27_RS17620 and BCM27_RS24690 and BCM27_RS10310 and BCM27_RS22425 and BCM27_RS22100 and BCM27_RS24530 and BCM27_RS06810 and BCM27_RS06125 and BCM27_RS20375 and BCM27_RS08855 and BCM27_RS19185 and BCM27_RS11725 and BCM27_RS20410 and BCM27_RS14795 and fadD8 and BCM27_RS19040 and BCM27_RS12340 and BCM27_RS12885 and BCM27_RS20870 and BCM27_RS02720 and BCM27_RS22400 and BCM27_RS04470 and BCM27_RS07970 and BCM27_RS19120 and BCM27_RS17825 and fadD5 and BCM27_RS22010 and BCM27_RS15595 and BCM27_RS19890 and BCM27_RS17020 and fadD5 and BCM27_RS01995 and BCM27_RS00735 and BCM27_RS07340 and fadD1 and BCM27_RS15060 and BCM27_RS19215

2. isohexadecanoyl-1-acylglycerol-3-phosphate O-acyltransferase (rxn10219_c0), EC 2.3.1.51
   fa6coa + 1-isohexadecanoyl-sn-glycerol 3-phosphate => CoA + H+ + 1,2-diisohexadecanoyl-sn-glycerol 3-phosphate  (cytosol)
   Genes: BCM27_RS00260 and BCM27_RS05140 and BCM27_RS16780 and BCM27_RS24075 and BCM27_RS13385 and BCM27_RS01460 and BCM27_RS15565 and BCM27_RS01465

3. isohexadecanoyl-phosphatidate cytidylyltransferase (rxn10225_c0), EC 2.7.7.41
   CTP + 1,2-diisohexadecanoyl-sn-glycerol 3-phosphate <=> PPi + H+ + CDP-1,2-diisohexadecanoylglycerol  (cytosol)
   Genes: BCM27_RS10960

4. isohexadecanoyl-CDPdiacylglycerol-serine O-phosphatidyltransferase (rxn10231_c0), EC 2.7.8.8
   L-Serine + CDP-1,2-diisohexadecanoylglycerol => CMP + 2 H+ + Diisohexadecanoylphosphatidylserine  (cytosol)
   Genes: BCM27_RS03470

5. isohexadecanoyl-phosphatidylserine decarboxylase (rxn10237_c0), EC 4.1.1.65
   2 H+ + Diisohexadecanoylphosphatidylserine <=> CO2 + Diisohexadecanoylphosphatidylethanolamine  (cytosol)
   Genes: BCM27_RS03475

6. isohexadecanoyl-CDPdiacylglycerol:sn-glycerol-3-phosphate 3-phosphatidyltransferase (rxn10264_c0), EC 2.7.8.5
   Glycerol-3-phosphate + CDP-1,2-diisohexadecanoylglycerol <=> CMP + Diisohexadecanoylphosphatidylglycerophosphate  (cytosol)
   Genes: pgsA and BCM27_RS14065 and pgsA and BCM27_RS23500

7. isohexadecanoyl-glycerol-3-phosphate O-acyltransferase (rxn10210_c0), EC 2.3.1.15
   Glycerol-3-phosphate + fa6coa => CoA + 1-isohexadecanoyl-sn-glycerol 3-phosphate  (cytosol)
   Genes: BCM27_RS24070

8. 14-methyl-pentadecanoyl-ACP:[acyl-carrier-protein] transferase (rxn05456_c0), EC 2.3.1.0
   CoA + 2 H+ + 14-methyl-pentadecanoyl-ACP <=> fa6coa + ACP  (cytosol)
   Genes: BCM27_RS16000

9. [Acyl-carrier-protein] acetyltransferase (rxn05457_c0)
   CoA + Myristoyl-ACP <=> Myristoyl-CoA + ACP  (cytosol)
   Genes: BCM27_RS16000

10. myristoyl-glycerol-3-phosphate O-acyltransferase (rxn10203_c0), EC 2.3.1.15
   Glycerol-3-phosphate + Myristoyl-CoA => CoA + 1-tetradecanoyl-sn-glycerol 3-phosphate  (cytosol)
   Genes: BCM27_RS24070

11. myristoyl-1-acylglycerol-3-phosphate O-acyltransferase (rxn10212_c0), EC 2.3.1.51
   H+ + Myristoyl-CoA + 1-tetradecanoyl-sn-glycerol 3-phosphate => CoA + 1,2-ditetradecanoyl-sn-glycerol 3-phosphate  (cytosol)
   Genes: BCM27_RS00260 and BCM27_RS05140 and BCM27_RS24075 and BCM27_RS16780 and BCM27_RS13385 and BCM27_RS01460 and BCM27_RS15565 and BCM27_RS01465

12. stearyl-ACP:[acyl-carrier-protein] transferase (rxn05459_c0), EC 2.3.1.3
   CoA + H+ + Octodecanoyl-ACP <=> strcoa + ACP  (cytosol)
   Genes: BCM27_RS16000

13. stearoyl-1-acylglycerol-3-phosphate O-acyltransferase (rxn10213_c0), EC 2.3.1.51
   H+ + strcoa + 1-octadecanoyl-sn-glycerol 3-phosphate => CoA + 1,2-dioctadecanoyl-sn-glycerol 3-phosphate  (cytosol)
   Genes: BCM27_RS00260 and BCM27_RS05140 and BCM27_RS24075 and BCM27_RS16780 and BCM27_RS13385 and BCM27_RS01460 and BCM27_RS15565 and BCM27_RS01465

14. 13-methyl-tetra-decanoyl-ACP:[acyl-carrier-protein] transferase (rxn05453_c0), EC 2.3.1.0
   CoA + 2 H+ + 13-methyl-tetra-decanoyl-ACP <=> fa3coa + ACP  (cytosol)
   Genes: BCM27_RS16000

15. isopentadecanoyl-glycerol-3-phosphate O-acyltransferase (rxn10208_c0), EC 2.3.1.15
   Glycerol-3-phosphate + fa3coa => CoA + 1-isopentadecanoyl-sn-glycerol 3-phosphate  (cytosol)
   Genes: BCM27_RS24070

16. isopentadecanoyl-1-acylglycerol-3-phosphate O-acyltransferase (rxn10217_c0), EC 2.3.1.51
   fa3coa + 1-isopentadecanoyl-sn-glycerol 3-phosphate => CoA + H+ + 1,2-diisopentadecanoyl-sn-glycerol 3-phosphate  (cytosol)
   Genes: BCM27_RS00260 and BCM27_RS05140 and BCM27_RS16780 and BCM27_RS24075 and BCM27_RS13385 and BCM27_RS01460 and BCM27_RS15565 and BCM27_RS01465

17. isopentadecanoyl-phosphatidate cytidylyltransferase (rxn10223_c0), EC 2.7.7.41
   CTP + 1,2-diisopentadecanoyl-sn-glycerol 3-phosphate <=> PPi + H+ + CDP-1,2-diisopentadecanoylglycerol  (cytosol)
   Genes: BCM27_RS10960

18. isopentadecanoyl-CDPdiacylglycerol:sn-glycerol-3-phosphate 3-phosphatidyltransferase (rxn10262_c0), EC 2.7.8.5
   Glycerol-3-phosphate + CDP-1,2-diisopentadecanoylglycerol <=> CMP + Diisopentadecanoylphosphatidylglycerophosphate  (cytosol)
   Genes: pgsA and BCM27_RS14065 and pgsA and BCM27_RS23500

19. isopentadecanoyl-CDPdiacylglycerol-serine O-phosphatidyltransferase (rxn10229_c0), EC 2.7.8.8
   L-Serine + CDP-1,2-diisopentadecanoylglycerol => CMP + 2 H+ + Diisopentadecanoylphosphatidylserine  (cytosol)
   Genes: BCM27_RS03470

20. isopentadecanoyl-phosphatidylserine decarboxylase (rxn10235_c0), EC 4.1.1.65
   2 H+ + Diisopentadecanoylphosphatidylserine <=> CO2 + Diisopentadecanoylphosphatidylethanolamine  (cytosol)
   Genes: BCM27_RS03475

21. 2-methylbutanoyl-CoA:[acyl-carrier-protein] transferase (rxn05358_c0), EC 2.3.1.0
   2-Methylbutyryl-CoA + ACP <=> CoA + H+ + 2-methylbutyryl-ACP  (cytosol)
   Genes: BCM27_RS16000

22. 4-methyl-3-oxo-hexanoyl-ACP:malonyl-[acyl-carrier-protein] C-acyltransferase (decarboxylating) (rxn05359_c0), EC 2.3.1.0
   Malonyl-acyl-carrierprotein- + 2-methylbutyryl-ACP => CO2 + ACP + 4-methyl-3-oxo-hexanoyl-ACP  (cytosol)
   Genes: BCM27_RS12325 and BCM27_RS13270 and BCM27_RS08040 and BCM27_RS16010 and BCM27_RS08055

23. 2-methylpropionyl-CoA:[acyl-carrier-protein] transferase (rxn05408_c0), EC 2.3.1.0
   Isobutyryl-CoA + ACP <=> CoA + H+ + isobutyryl-ACP  (cytosol)
   Genes: BCM27_RS16000

24. 2-methylpropionyl-ACP:malonyl-[acyl-carrier-protein] C-acyltransferase (decarboxylating) (rxn05409_c0), EC 2.3.1.0
   Malonyl-acyl-carrierprotein- + isobutyryl-ACP => CO2 + ACP + 4-methyl-3-oxo-pentanoyl-ACP  (cytosol)
   Genes: BCM27_RS12325 and BCM27_RS13270 and BCM27_RS08040 and BCM27_RS16010 and BCM27_RS08055

25. 14-methyl-hexa-decanoyl-ACP:[acyl-carrier-protein] transferase (rxn05452_c0), EC 2.3.1.0
   CoA + 2 H+ + 14-methyl-hexa-decanoyl-ACP <=> fa12coa + ACP  (cytosol)
   Genes: BCM27_RS16000

26. anteisoheptadecanoyl-1-acylglycerol-3-phosphate O-acyltransferase (rxn10215_c0), EC 2.3.1.51
   fa12coa + 1-anteisoheptadecanoyl-sn-glycerol 3-phosphate => CoA + H+ + 1,2-dianteisoheptadecanoyl-sn-glycerol 3-phosphate  (cytosol)
   Genes: BCM27_RS00260 and BCM27_RS05140 and BCM27_RS16780 and BCM27_RS24075 and BCM27_RS13385 and BCM27_RS01460 and BCM27_RS15565 and BCM27_RS01465

27. anteisoheptadecanoyl-phosphatidate cytidylyltransferase (rxn10221_c0), EC 2.7.7.41
   CTP + 1,2-dianteisoheptadecanoyl-sn-glycerol 3-phosphate <=> PPi + H+ + CDP-1,2-dianteisoheptadecanoylglycerol  (cytosol)
   Genes: BCM27_RS10960

28. anteisoheptadecanoyl-CDPdiacylglycerol-serine O-phosphatidyltransferase (rxn10227_c0), EC 2.7.8.8
   L-Serine + CDP-1,2-dianteisoheptadecanoylglycerol => CMP + 2 H+ + Dianteisoheptadecanoylphosphatidylserine  (cytosol)
   Genes: BCM27_RS03470

29. anteisoheptadecanoyl-phosphatidylserine decarboxylase (rxn10233_c0), EC 4.1.1.65
   2 H+ + Dianteisoheptadecanoylphosphatidylserine <=> CO2 + Dianteisoheptadecanoylphosphatidylethanolamine  (cytosol)
   Genes: BCM27_RS03475

30. GramNegativeBiomass auto biomass (bio1_biomass)
   35.5403 H2O + 40.1102 ATP + 0.00309647 NAD + 0.00309647 NADP + 0.00309647 CoA + 0.00309647 FAD + 0.00309647 Pyridoxal phosphate + 0.00309647 S-Adenosyl-L-methionine + 0.219088 L-Glutamate + 0.00309647 Heme + 0.00309647 Mn2+ + 0.50987 Glycine + 0.00309647 Zn2+ + 0.427934 L-Alanine + 0.135407 GTP + 0.285438 L-Lysine + 0.200831 L-Aspartate + 0.00309647 GSH + 0.00309647 Sulfate + 0.246697 L-Arginine + 0.0841036 CTP + 0.219088 L-Glutamine + 0.179456 L-Serine + 0.00309647 TPP + 0.00309647 Cu2+ + 0.127801 L-Methionine + 0.0908319 UTP + 0.00309647 Ca2+ + 0.0472019 L-Tryptophan + 0.154519 L-Phenylalanine + 0.120677 L-Tyrosine + 0.0761465 L-Cysteine + 0.00309647 Tetrahydrofolate + 0.00309647 Cl- + 0.375389 L-Leucine + 0.0103154 dATP + 0.00309647 Putrescine + 0.0792636 L-Histidine + 0.184355 L-Proline + 0.200831 L-Asparagine + 0.00309647 Co2+ + 0.352233 L-Valine + 0.211073 L-Threonine + 0.00309647 Calomide + 0.00309647 10-Formyltetrahydrofolate + 0.00309647 K+ + 0.00309647 Riboflavin + 0.02172 dGTP + 0.00309647 Mg + 0.00309647 Spermidine + 0.241799 L-Isoleucine + 0.00309647 5-Methyltetrahydrofolate + 0.02172 dCTP + 0.0103154 TTP + 0.00309647 Siroheme + 0.0250106 Bactoprenyl diphosphate + 0.00309647 Fe2+ + 0.00309647 fe3 + 0.00309647 ACP + 0.00309647 2-Demethylmenaquinone 8 + 0.0250106 core oligosaccharide lipid A + 0.00309647 Menaquinone 8 + 0.010648 phosphatidylethanolamine dioctadecanoyl + 0.010648 Phosphatidylglycerol dioctadecanoyl + 0.00309647 Ubiquinone-8 + 0.0250106 Peptidoglycan polymer (n subunits) + 0.010648 Diisoheptadecanoylphosphatidylethanolamine + 0.010648 Dianteisoheptadecanoylphosphatidylethanolamine + 0.010648 Diisoheptadecanoylphosphatidylglycerol + 0.010648 Dianteisoheptadecanoylphosphatidylglycerol + 0.010648 Stearoylcardiolipin (B. subtilis) + 0.010648 Isoheptadecanoylcardiolipin (B. subtilis) + 0.010648 Anteisoheptadecanoylcardiolipin (B. subtilis) + Protein biosynthesis + DNA replication + RNA transcription => 40 ADP + 39.9969 Phosphate + 0.484589 PPi + 40 H+ + 0.00309647 Dimethylbenzimidazole + 0.00309647 Cobinamide + Biomass + 0.00309647 apo-ACP + 0.0250106 Peptidoglycan polymer (n-1 subunits)  (cytosol)

31. Peptidoglycan subunit synthesis (rxn10199_c0)
   Undecaprenyl-diphospho-N-acetylmuramoyl--N-acetylglucosamine-L-ala-D-glu-meso-2-6-diaminopimeloyl-D-ala-D-ala + Peptidoglycan polymer (n-1 subunits) <=> Bactoprenyl diphosphate + Peptidoglycan polymer (n subunits)  (cytosol)
   Genes: BCM27_RS24435 and BCM27_RS02850

32. anteisoheptadecanoyl-CDPdiacylglycerol:sn-glycerol-3-phosphate 3-phosphatidyltransferase (rxn10260_c0), EC 2.7.8.5
   Glycerol-3-phosphate + CDP-1,2-dianteisoheptadecanoylglycerol <=> CMP + Dianteisoheptadecanoylphosphatidylglycerophosphate  (cytosol)
   Genes: pgsA and BCM27_RS14065 and BCM27_RS23500 and pgsA

33. anteisoheptadecanoyl-Phosphatidylglycerophosphate phosphohydrolase (rxn10266_c0), EC 3.1.3.27
   H2O + Dianteisoheptadecanoylphosphatidylglycerophosphate => Phosphate + H+ + Dianteisoheptadecanoylphosphatidylglycerol  (cytosol)

34. anteisoheptadecanoyl-cardiolipin synthase (rxn10338_c0)
   2 Dianteisoheptadecanoylphosphatidylglycerol => Glycerol + Anteisoheptadecanoylcardiolipin (B. subtilis)  (cytosol)

35. anteisoheptadecanoyl-glycerol-3-phosphate O-acyltransferase (rxn10206_c0), EC 2.3.1.15
   Glycerol-3-phosphate + fa12coa => CoA + 1-anteisoheptadecanoyl-sn-glycerol 3-phosphate  (cytosol)
   Genes: BCM27_RS24070

36. 12-methyl-tetra-decanoyl-ACP:[acyl-carrier-protein] transferase (rxn05451_c0), EC 2.3.1.0
   CoA + 2 H+ + 12-methyl-tetra-decanoyl-ACP <=> fa4coa + ACP  (cytosol)
   Genes: BCM27_RS16000

37. anteisopentadecanoyl-glycerol-3-phosphate O-acyltransferase (rxn10209_c0), EC 2.3.1.15
   Glycerol-3-phosphate + fa4coa => CoA + 1-anteisopentadecanoyl-sn-glycerol 3-phosphate  (cytosol)
   Genes: BCM27_RS24070

38. anteisopentadecanoyl-1-acylglycerol-3-phosphate O-acyltransferase (rxn10218_c0), EC 2.3.1.51
   fa4coa + 1-anteisopentadecanoyl-sn-glycerol 3-phosphate => CoA + H+ + 1,2-dianteisopentadecanoyl-sn-glycerol 3-phosphate  (cytosol)
   Genes: BCM27_RS00260 and BCM27_RS05140 and BCM27_RS16780 and BCM27_RS24075 and BCM27_RS13385 and BCM27_RS01460 and BCM27_RS15565 and BCM27_RS01465

39. anteisopentadecanoyl-phosphatidate cytidylyltransferase (rxn10224_c0), EC 2.7.7.41
   CTP + 1,2-dianteisopentadecanoyl-sn-glycerol 3-phosphate <=> PPi + H+ + CDP-1,2-dianteisopentadecanoylglycerol  (cytosol)
   Genes: BCM27_RS10960

40. anteisopentadecanoyl-CDPdiacylglycerol-serine O-phosphatidyltransferase (rxn10230_c0), EC 2.7.8.8
   L-Serine + CDP-1,2-dianteisopentadecanoylglycerol => CMP + 2 H+ + Dianteisopentadecanoylphosphatidylserine  (cytosol)
   Genes: BCM27_RS03470

41. anteisopentadecanoyl-phosphatidylserine decarboxylase (rxn10236_c0), EC 4.1.1.65
   2 H+ + Dianteisopentadecanoylphosphatidylserine <=> CO2 + Dianteisopentadecanoylphosphatidylethanolamine  (cytosol)
   Genes: BCM27_RS03475

42. anteisopentadecanoyl-CDPdiacylglycerol:sn-glycerol-3-phosphate 3-phosphatidyltransferase (rxn10263_c0), EC 2.7.8.5
   Glycerol-3-phosphate + CDP-1,2-dianteisopentadecanoylglycerol <=> CMP + Dianteisopentadecanoylphosphatidylglycerophosphate  (cytosol)
   Genes: pgsA and BCM27_RS14065 and pgsA and BCM27_RS23500

43. 12-methyl-tridecanoyl-ACP:[acyl-carrier-protein] transferase (rxn05455_c0), EC 2.3.1.0
   CoA + 2 H+ + 12-methyl-tridecanoyl-ACP <=> fa1coa + ACP  (cytosol)
   Genes: BCM27_RS16000

44. isotetradecanoyl-1-acylglycerol-3-phosphate O-acyltransferase (rxn10216_c0), EC 2.3.1.51
   fa1coa + 1-isotetradecanoyl-sn-glycerol 3-phosphate => CoA + H+ + 1,2-diisotetradecanoyl-sn-glycerol 3-phosphate  (cytosol)
   Genes: BCM27_RS00260 and BCM27_RS05140 and BCM27_RS16780 and BCM27_RS24075 and BCM27_RS13385 and BCM27_RS01460 and BCM27_RS15565 and BCM27_RS01465

45. isotetradecanoyl-phosphatidate cytidylyltransferase (rxn10222_c0), EC 2.7.7.41
   CTP + 1,2-diisotetradecanoyl-sn-glycerol 3-phosphate <=> PPi + H+ + CDP-1,2-diisotetradecanoylglycerol  (cytosol)
   Genes: BCM27_RS10960

46. isotetradecanoyl-CDPdiacylglycerol-serine O-phosphatidyltransferase (rxn10228_c0), EC 2.7.8.8
   L-Serine + CDP-1,2-diisotetradecanoylglycerol => CMP + 2 H+ + Diisotetradecanoylphosphatidylserine  (cytosol)
   Genes: BCM27_RS03470

47. isotetradecanoyl-phosphatidylserine decarboxylase (rxn10234_c0), EC 4.1.1.65
   2 H+ + Diisotetradecanoylphosphatidylserine <=> CO2 + Diisotetradecanoylphosphatidylethanolamine  (cytosol)
   Genes: BCM27_RS03475

48. isotetradecanoyl-CDPdiacylglycerol:sn-glycerol-3-phosphate 3-phosphatidyltransferase (rxn10261_c0), EC 2.7.8.5
   Glycerol-3-phosphate + CDP-1,2-diisotetradecanoylglycerol <=> CMP + Diisotetradecanoylphosphatidylglycerophosphate  (cytosol)
   Genes: pgsA and BCM27_RS14065 and BCM27_RS23500 and pgsA

49. isotetradecanoyl-glycerol-3-phosphate O-acyltransferase (rxn10207_c0), EC 2.3.1.15
   Glycerol-3-phosphate + fa1coa => CoA + 1-isotetradecanoyl-sn-glycerol 3-phosphate  (cytosol)
   Genes: BCM27_RS24070

50. 15-methyl-hexa-decanoyl-ACP:[acyl-carrier-protein] transferase (rxn05454_c0), EC 2.3.1.0
   CoA + 2 H+ + 15-methyl-hexa-decanoyl-ACP <=> fa11coa + ACP  (cytosol)
   Genes: BCM27_RS16000

51. isoheptadecanoyl-glycerol-3-phosphate O-acyltransferase (rxn10205_c0), EC 2.3.1.15
   Glycerol-3-phosphate + fa11coa => CoA + 1-isoheptadecanoyl-sn-glycerol 3-phosphate  (cytosol)
   Genes: BCM27_RS24070

52. isoheptadecanoyl-1-acylglycerol-3-phosphate O-acyltransferase (rxn10214_c0), EC 2.3.1.51
   fa11coa + 1-isoheptadecanoyl-sn-glycerol 3-phosphate => CoA + H+ + 1,2-diisoheptadecanoyl-sn-glycerol 3-phosphate  (cytosol)
   Genes: BCM27_RS00260 and BCM27_RS05140 and BCM27_RS24075 and BCM27_RS16780 and BCM27_RS13385 and BCM27_RS01460 and BCM27_RS15565 and BCM27_RS01465

53. isoheptadecanoyl-phosphatidate cytidylyltransferase (rxn10220_c0), EC 2.7.7.41
   CTP + 1,2-diisoheptadecanoyl-sn-glycerol 3-phosphate <=> PPi + H+ + CDP-1,2-diisoheptadecanoylglycerol  (cytosol)
   Genes: BCM27_RS10960

54. isoheptadecanoyl-CDPdiacylglycerol-serine O-phosphatidyltransferase (rxn10226_c0), EC 2.7.8.8
   L-Serine + CDP-1,2-diisoheptadecanoylglycerol => CMP + 2 H+ + Diisoheptadecanoylphosphatidylserine  (cytosol)
   Genes: BCM27_RS03470

55. isoheptadecanoyl-phosphatidylserine decarboxylase (rxn10232_c0), EC 4.1.1.65
   2 H+ + Diisoheptadecanoylphosphatidylserine <=> CO2 + Diisoheptadecanoylphosphatidylethanolamine  (cytosol)
   Genes: BCM27_RS03475

56. isoheptadecanoyl-CDPdiacylglycerol:sn-glycerol-3-phosphate 3-phosphatidyltransferase (rxn10259_c0), EC 2.7.8.5
   Glycerol-3-phosphate + CDP-1,2-diisoheptadecanoylglycerol <=> CMP + Diisoheptadecanoylphosphatidylglycerophosphate  (cytosol)
   Genes: pgsA and BCM27_RS14065 and BCM27_RS23500 and pgsA

57. isoheptadecanoyl-Phosphatidylglycerophosphate phosphohydrolase (rxn10265_c0), EC 3.1.3.27
   H2O + Diisoheptadecanoylphosphatidylglycerophosphate => Phosphate + H+ + Diisoheptadecanoylphosphatidylglycerol  (cytosol)

58. isoheptadecanoyl-cardiolipin synthase (rxn10337_c0)
   2 Diisoheptadecanoylphosphatidylglycerol => Glycerol + Isoheptadecanoylcardiolipin (B. subtilis)  (cytosol)

59. 3-methylbutanoyl-CoA:[acyl-carrier-protein] transferase (rxn05383_c0), EC 2.3.1.0
   Isovaleryl-CoA + ACP <=> CoA + H+ + isovaleryl-ACP  (cytosol)
   Genes: BCM27_RS16000

60. 3-methylbutanoyl-ACP:malonyl-[acyl-carrier-protein] C-acyltransferase (decarboxylating) (rxn05384_c0), EC 2.3.1.0
   Malonyl-acyl-carrierprotein- + isovaleryl-ACP => CO2 + ACP + 5-methyl-3-oxo-hexanoyl-ACP  (cytosol)
   Genes: BCM27_RS12325 and BCM27_RS13270 and BCM27_RS08040 and BCM27_RS16010 and BCM27_RS08055

61. 5-methyl-3-oxo-hexanoyl-ACP:NADP+ oxidoreductase (rxn05385_c0), EC 1.1.1.0
   NADPH + H+ + 5-methyl-3-oxo-hexanoyl-ACP <=> NADP + 5-methyl-3-hydroxy-hexanoyl-ACP  (cytosol)
   Genes: BCM27_RS07965 and BCM27_RS04950 and BCM27_RS02570 and BCM27_RS18370 and BCM27_RS02695 and BCM27_RS19080 and BCM27_RS21285 and BCM27_RS19180 and BCM27_RS07210 and BCM27_RS04850 and BCM27_RS17710 and fabG and BCM27_RS16250 and BCM27_RS16645 and BCM27_RS19105 and BCM27_RS23265 and BCM27_RS14815 and BCM27_RS04705 and BCM27_RS04465 and BCM27_RS16320 and BCM27_RS08840 and BCM27_RS22955 and BCM27_RS20760 and BCM27_RS16345 and BCM27_RS06710 and fabG and BCM27_RS19830 and fabG1 and BCM27_RS17740 and BCM27_RS16640 and BCM27_RS08800 and BCM27_RS24095 and BCM27_RS21290 and BCM27_RS22445 and BCM27_RS19560 and BCM27_RS12310 and BCM27_RS23260 and BCM27_RS24680 and BCM27_RS24150 and BCM27_RS20865 and BCM27_RS19175 and BCM27_RS17605 and BCM27_RS06705 and BCM27_RS20560 and BCM27_RS09480 and BCM27_RS01230

62. 5-methyl-3-hydroxy-hexanoyl-ACP hydro-lyase (rxn05386_c0), EC 4.2.1.0
   5-methyl-3-hydroxy-hexanoyl-ACP => H2O + 5-methyl-trans-hex-2-enoyl-ACP  (cytosol)

63. 5-methyl-trans-hex-2-enoyl-ACP:NAD+ oxidoreductase (A-specific) (rxn05439_c0), EC 1.3.1.0
   NADH + H+ + 5-methyl-trans-hex-2-enoyl-ACP => NAD + 5-methyl-hexanoyl-ACP  (cytosol)
   Genes: inhA

64. 5-methyl-hexanoyl-ACP:malonyl-[acyl-carrier-protein] C-acyltransferase (decarboxylating) (rxn05388_c0), EC 2.3.1.0
   Malonyl-acyl-carrierprotein- + 5-methyl-hexanoyl-ACP => CO2 + ACP + 7-methyl-3-oxo-octanoyl-ACP  (cytosol)
   Genes: BCM27_RS12325 and BCM27_RS13270 and BCM27_RS08040 and BCM27_RS16010 and BCM27_RS08055

65. 7-methyl-3-oxo-octanoyl-ACP:NADP+ oxidoreductase (rxn05389_c0), EC 1.1.1.0
   NADPH + H+ + 7-methyl-3-oxo-octanoyl-ACP <=> NADP + 7-methyl-3-hydroxy-octanoyl-ACP  (cytosol)
   Genes: BCM27_RS07965 and BCM27_RS04950 and BCM27_RS02570 and BCM27_RS18370 and BCM27_RS02695 and BCM27_RS19080 and BCM27_RS21285 and BCM27_RS19180 and BCM27_RS07210 and BCM27_RS04850 and BCM27_RS17710 and fabG and BCM27_RS16250 and BCM27_RS16645 and BCM27_RS19105 and BCM27_RS14815 and BCM27_RS23265 and BCM27_RS04705 and BCM27_RS04465 and BCM27_RS16320 and BCM27_RS08840 and BCM27_RS22955 and BCM27_RS20760 and BCM27_RS16345 and BCM27_RS06710 and fabG and BCM27_RS19830 and fabG1 and BCM27_RS16640 and BCM27_RS17740 and BCM27_RS08800 and BCM27_RS24095 and BCM27_RS21290 and BCM27_RS22445 and BCM27_RS19560 and BCM27_RS12310 and BCM27_RS23260 and BCM27_RS24680 and BCM27_RS24150 and BCM27_RS20865 and BCM27_RS17605 and BCM27_RS19175 and BCM27_RS06705 and BCM27_RS20560 and BCM27_RS09480 and BCM27_RS01230

66. 7-methyl-3-hydroxy-octanoyl-ACP hydro-lyase (rxn05390_c0), EC 4.2.1.0
   7-methyl-3-hydroxy-octanoyl-ACP => H2O + 7-methyl-trans-oct-2-enoyl-ACP  (cytosol)

67. 7-methyl-trans-oct-2-enoyl-ACP:NAD+ oxidoreductase (A-specific) (rxn05440_c0), EC 1.3.1.0
   NADH + H+ + 7-methyl-trans-oct-2-enoyl-ACP => NAD + 7-methyl-octanoyl-ACP  (cytosol)
   Genes: inhA

68. 7-methyl-octanoyl-ACP:malonyl-[acyl-carrier-protein] C-acyltransferase (decarboxylating) (rxn05392_c0), EC 2.3.1.0
   Malonyl-acyl-carrierprotein- + 7-methyl-octanoyl-ACP => CO2 + ACP + 9-methyl-3-oxo-decanoyl-ACP  (cytosol)
   Genes: BCM27_RS12325 and BCM27_RS13270 and BCM27_RS08040 and BCM27_RS16010 and BCM27_RS08055

69. 9-methyl-3-oxo-decanoyl-ACP:NADP+ oxidoreductase (rxn05393_c0), EC 1.1.1.0
   NADPH + H+ + 9-methyl-3-oxo-decanoyl-ACP <=> NADP + 9-methyl-3-hydroxy-decanoyl-ACP  (cytosol)
   Genes: BCM27_RS04950 and BCM27_RS07965 and BCM27_RS02695 and BCM27_RS02570 and BCM27_RS18370 and BCM27_RS19080 and BCM27_RS21285 and BCM27_RS19180 and BCM27_RS07210 and BCM27_RS04850 and BCM27_RS17710 and fabG and BCM27_RS16250 and BCM27_RS16645 and BCM27_RS19105 and BCM27_RS23265 and BCM27_RS14815 and BCM27_RS04705 and BCM27_RS04465 and BCM27_RS16320 and BCM27_RS08840 and BCM27_RS22955 and BCM27_RS06710 and BCM27_RS16345 and BCM27_RS20760 and fabG and BCM27_RS19830 and BCM27_RS17740 and BCM27_RS16640 and fabG1 and BCM27_RS08800 and BCM27_RS24095 and BCM27_RS21290 and BCM27_RS22445 and BCM27_RS19560 and BCM27_RS12310 and BCM27_RS23260 and BCM27_RS24680 and BCM27_RS24150 and BCM27_RS20865 and BCM27_RS19175 and BCM27_RS17605 and BCM27_RS06705 and BCM27_RS20560 and BCM27_RS09480 and BCM27_RS01230

70. 9-methyl-3-hydroxy-decanoyl-ACP hydro-lyase (rxn05394_c0), EC 4.2.1.0
   9-methyl-3-hydroxy-decanoyl-ACP => H2O + 9-methyl-trans-dec-2-enoyl-ACP  (cytosol)

71. 9-methyl-trans-dec-2-enoyl-ACP:NAD+ oxidoreductase (A-specific) (rxn05441_c0), EC 1.3.1.0
   NADH + H+ + 9-methyl-trans-dec-2-enoyl-ACP => NAD + 9-methyl-decanoyl-ACP  (cytosol)
   Genes: inhA

72. 9-methyl-decanoyl-ACP:malonyl-[acyl-carrier-protein] C-acyltransferase (decarboxylating) (rxn05396_c0), EC 2.3.1.0
   Malonyl-acyl-carrierprotein- + 9-methyl-decanoyl-ACP => CO2 + ACP + 11-methyl-3-oxo-dodecanoyl-ACP  (cytosol)
   Genes: BCM27_RS12325 and BCM27_RS13270 and BCM27_RS08040 and BCM27_RS16010 and BCM27_RS08055

73. 11-methyl-3-oxo-dodecanoyl-ACP:NADP+ oxidoreductase (rxn05397_c0), EC 1.1.1.0
   NADPH + H+ + 11-methyl-3-oxo-dodecanoyl-ACP <=> NADP + 11-methyl-3-hydroxy-dodecanoyl-ACP  (cytosol)
   Genes: BCM27_RS04950 and BCM27_RS07965 and BCM27_RS02695 and BCM27_RS02570 and BCM27_RS18370 and BCM27_RS19080 and BCM27_RS21285 and BCM27_RS19180 and BCM27_RS07210 and BCM27_RS17710 and BCM27_RS04850 and fabG and BCM27_RS16250 and BCM27_RS16645 and BCM27_RS19105 and BCM27_RS14815 and BCM27_RS23265 and BCM27_RS04705 and BCM27_RS04465 and BCM27_RS16320 and BCM27_RS08840 and BCM27_RS22955 and BCM27_RS20760 and BCM27_RS16345 and BCM27_RS06710 and fabG and BCM27_RS19830 and BCM27_RS17740 and BCM27_RS16640 and fabG1 and BCM27_RS08800 and BCM27_RS24095 and BCM27_RS21290 and BCM27_RS22445 and BCM27_RS19560 and BCM27_RS12310 and BCM27_RS23260 and BCM27_RS24680 and BCM27_RS24150 and BCM27_RS20865 and BCM27_RS17605 and BCM27_RS19175 and BCM27_RS06705 and BCM27_RS20560 and BCM27_RS09480 and BCM27_RS01230

74. 11-methyl-3-hydroxy-dodecanoyl-ACP hydro-lyase (rxn05398_c0), EC 4.2.1.0
   11-methyl-3-hydroxy-dodecanoyl-ACP => H2O + 11-methyl-trans-dodec-2-enoyl-ACP  (cytosol)

75. 11-methyl-trans-dodec-2-enoyl-ACP:NAD+ oxidoreductase (A-specific) (rxn05442_c0), EC 1.3.1.0
   NADH + H+ + 11-methyl-trans-dodec-2-enoyl-ACP => NAD + 11-methyl-dodecanoyl-ACP  (cytosol)
   Genes: inhA

76. 11-methyl-dodecanoyl-ACP:malonyl-[acyl-carrier-protein] C-acyltransferase (decarboxylating) (rxn05400_c0), EC 2.3.1.0
   Malonyl-acyl-carrierprotein- + 11-methyl-dodecanoyl-ACP => CO2 + ACP + 13-methyl-3-oxo-tetra-decanoyl-ACP  (cytosol)
   Genes: BCM27_RS12325 and BCM27_RS13270 and BCM27_RS08040 and BCM27_RS16010 and BCM27_RS08055

77. 13-methyl-3-oxo-tetra-decanoyl-ACP:NADP+ oxidoreductase (rxn05401_c0), EC 1.1.1.0
   NADPH + H+ + 13-methyl-3-oxo-tetra-decanoyl-ACP <=> NADP + 13-methyl-3-hydroxy-tetra-decanoyl-ACP  (cytosol)
   Genes: BCM27_RS04950 and BCM27_RS07965 and BCM27_RS02695 and BCM27_RS02570 and BCM27_RS18370 and BCM27_RS19080 and BCM27_RS21285 and BCM27_RS19180 and BCM27_RS07210 and BCM27_RS17710 and BCM27_RS04850 and fabG and BCM27_RS16250 and BCM27_RS16645 and BCM27_RS19105 and BCM27_RS23265 and BCM27_RS14815 and BCM27_RS04705 and BCM27_RS04465 and BCM27_RS16320 and BCM27_RS08840 and BCM27_RS22955 and BCM27_RS20760 and BCM27_RS16345 and BCM27_RS06710 and fabG and BCM27_RS19830 and BCM27_RS17740 and BCM27_RS16640 and fabG1 and BCM27_RS08800 and BCM27_RS24095 and BCM27_RS21290 and BCM27_RS22445 and BCM27_RS19560 and BCM27_RS12310 and BCM27_RS23260 and BCM27_RS24680 and BCM27_RS24150 and BCM27_RS20865 and BCM27_RS19175 and BCM27_RS17605 and BCM27_RS06705 and BCM27_RS20560 and BCM27_RS09480 and BCM27_RS01230

78. 13-methyl-3-hydroxy-tetra-decanoyl-ACP hydro-lyase (rxn05402_c0), EC 4.2.1.0
   13-methyl-3-hydroxy-tetra-decanoyl-ACP => H2O + 13-methyl-trans-tetra-dec-2-enoyl-ACP  (cytosol)

79. 13-methyl-trans-tetra-dec-2-enoyl-ACP:NAD+ oxidoreductase (A-specific) (rxn05443_c0), EC 1.3.1.0
   NADH + H+ + 13-methyl-trans-tetra-dec-2-enoyl-ACP => NAD + 13-methyl-tetra-decanoyl-ACP  (cytosol)
   Genes: inhA

80. 13-methyl-tetra-decanoyl-ACP:malonyl-[acyl-carrier-protein] C-acyltransferase (decarboxylating) (rxn05404_c0), EC 2.3.1.0
   Malonyl-acyl-carrierprotein- + 13-methyl-tetra-decanoyl-ACP => CO2 + ACP + 15-methyl-3-oxo-hexa-decanoyl-ACP  (cytosol)
   Genes: BCM27_RS12325 and BCM27_RS13270 and BCM27_RS08040 and BCM27_RS16010 and BCM27_RS08055

81. 15-methyl-3-oxo-hexa-decanoyl-ACP:NADP+ oxidoreductase (rxn05405_c0), EC 1.1.1.0
   NADPH + H+ + 15-methyl-3-oxo-hexa-decanoyl-ACP <=> NADP + 15-methyl-3-hydroxy-hexa-decanoyl-ACP  (cytosol)
   Genes: BCM27_RS04950 and BCM27_RS07965 and BCM27_RS02695 and BCM27_RS18370 and BCM27_RS02570 and BCM27_RS19080 and BCM27_RS21285 and BCM27_RS19180 and BCM27_RS07210 and BCM27_RS17710 and BCM27_RS04850 and fabG and BCM27_RS16250 and BCM27_RS16645 and BCM27_RS19105 and BCM27_RS23265 and BCM27_RS14815 and BCM27_RS04705 and BCM27_RS04465 and BCM27_RS16320 and BCM27_RS08840 and BCM27_RS22955 and BCM27_RS20760 and BCM27_RS16345 and BCM27_RS06710 and fabG and BCM27_RS19830 and BCM27_RS17740 and BCM27_RS16640 and fabG1 and BCM27_RS08800 and BCM27_RS24095 and BCM27_RS21290 and BCM27_RS22445 and BCM27_RS19560 and BCM27_RS12310 and BCM27_RS23260 and BCM27_RS24680 and BCM27_RS24150 and BCM27_RS20865 and BCM27_RS19175 and BCM27_RS17605 and BCM27_RS06705 and BCM27_RS20560 and BCM27_RS09480 and BCM27_RS01230

82. 15-methyl-3-hydroxy-hexa-decanoyl-ACP hydro-lyase (rxn05406_c0), EC 4.2.1.0
   15-methyl-3-hydroxy-hexa-decanoyl-ACP => H2O + 15-methyl-trans-hexa-dec-2-enoyl-ACP  (cytosol)

83. 15-methyl-trans-hexa-dec-2-enoyl-ACP:NAD+ oxidoreductase (A-specific) (rxn05444_c0), EC 1.3.1.0
   NADH + H+ + 15-methyl-trans-hexa-dec-2-enoyl-ACP => NAD + 15-methyl-hexa-decanoyl-ACP  (cytosol)
   Genes: inhA

84. 4-methyl-3-oxo-pentanoyl-ACP:NADP+ oxidoreductase (rxn05410_c0), EC 1.1.1.0
   NADPH + H+ + 4-methyl-3-oxo-pentanoyl-ACP <=> NADP + 4-methyl-3-hydroxy-pentanoyl-ACP  (cytosol)
   Genes: BCM27_RS07965 and BCM27_RS04950 and BCM27_RS02570 and BCM27_RS18370 and BCM27_RS02695 and BCM27_RS19080 and BCM27_RS21285 and BCM27_RS19180 and BCM27_RS07210 and BCM27_RS04850 and BCM27_RS17710 and fabG and BCM27_RS16250 and BCM27_RS16645 and BCM27_RS19105 and BCM27_RS14815 and BCM27_RS23265 and BCM27_RS04705 and BCM27_RS04465 and BCM27_RS16320 and BCM27_RS08840 and BCM27_RS22955 and BCM27_RS20760 and BCM27_RS16345 and BCM27_RS06710 and fabG and BCM27_RS19830 and fabG1 and BCM27_RS16640 and BCM27_RS17740 and BCM27_RS08800 and BCM27_RS24095 and BCM27_RS21290 and BCM27_RS22445 and BCM27_RS19560 and BCM27_RS12310 and BCM27_RS23260 and BCM27_RS24680 and BCM27_RS24150 and BCM27_RS20865 and BCM27_RS17605 and BCM27_RS19175 and BCM27_RS06705 and BCM27_RS20560 and BCM27_RS09480 and BCM27_RS01230

85. 4-methyl-3-oxo-hexanoyl-ACP:NADP+ oxidoreductase (rxn05360_c0), EC 1.1.1.0
   NADPH + H+ + 4-methyl-3-oxo-hexanoyl-ACP <=> NADP + 4-methyl-3-hydroxy-hexanoyl-ACP  (cytosol)
   Genes: BCM27_RS07965 and BCM27_RS04950 and BCM27_RS02570 and BCM27_RS18370 and BCM27_RS02695 and BCM27_RS19080 and BCM27_RS21285 and BCM27_RS19180 and BCM27_RS07210 and BCM27_RS04850 and BCM27_RS17710 and fabG and BCM27_RS16250 and BCM27_RS16645 and BCM27_RS19105 and BCM27_RS14815 and BCM27_RS23265 and BCM27_RS04705 and BCM27_RS04465 and BCM27_RS16320 and BCM27_RS08840 and BCM27_RS22955 and BCM27_RS20760 and BCM27_RS16345 and BCM27_RS06710 and fabG and BCM27_RS19830 and fabG1 and BCM27_RS16640 and BCM27_RS17740 and BCM27_RS08800 and BCM27_RS24095 and BCM27_RS21290 and BCM27_RS22445 and BCM27_RS19560 and BCM27_RS12310 and BCM27_RS23260 and BCM27_RS24680 and BCM27_RS24150 and BCM27_RS20865 and BCM27_RS17605 and BCM27_RS19175 and BCM27_RS06705 and BCM27_RS20560 and BCM27_RS09480 and BCM27_RS01230

86. 4-methyl-3-hydroxy-hexanoyl-ACP hydro-lyase (rxn05361_c0), EC 4.2.1.0
   4-methyl-3-hydroxy-hexanoyl-ACP => H2O + 4-methyl-trans-hex-2-enoyl-ACP  (cytosol)

87. 4-methyl-trans-hex-2-enoyl-ACP:NAD+ oxidoreductase (A-specific) (rxn05433_c0), EC 1.3.1.0
   NADH + H+ + 4-methyl-trans-hex-2-enoyl-ACP => NAD + 4-methyl-hexanoyl-ACP  (cytosol)
   Genes: inhA

88. 4-methyl-hexanoyl-ACP:malonyl-[acyl-carrier-protein] C-acyltransferase (decarboxylating) (rxn05363_c0), EC 2.3.1.0
   Malonyl-acyl-carrierprotein- + 4-methyl-hexanoyl-ACP => CO2 + ACP + 6-methyl-3-oxo-octanoyl-ACP  (cytosol)
   Genes: BCM27_RS12325 and BCM27_RS13270 and BCM27_RS08040 and BCM27_RS16010 and BCM27_RS08055

89. 6-methyl-3-oxo-octanoyl-ACP:NADP+ oxidoreductase (rxn05364_c0), EC 1.1.1.0
   NADPH + H+ + 6-methyl-3-oxo-octanoyl-ACP <=> NADP + 6-methyl-3-hydroxy-octanoyl-ACP  (cytosol)
   Genes: BCM27_RS07965 and BCM27_RS04950 and BCM27_RS02570 and BCM27_RS18370 and BCM27_RS02695 and BCM27_RS19080 and BCM27_RS21285 and BCM27_RS19180 and BCM27_RS07210 and BCM27_RS17710 and BCM27_RS04850 and fabG and BCM27_RS16250 and BCM27_RS16645 and BCM27_RS19105 and BCM27_RS14815 and BCM27_RS23265 and BCM27_RS04705 and BCM27_RS04465 and BCM27_RS16320 and BCM27_RS08840 and BCM27_RS22955 and BCM27_RS06710 and BCM27_RS16345 and BCM27_RS20760 and fabG and BCM27_RS19830 and fabG1 and BCM27_RS16640 and BCM27_RS17740 and BCM27_RS08800 and BCM27_RS24095 and BCM27_RS21290 and BCM27_RS22445 and BCM27_RS19560 and BCM27_RS12310 and BCM27_RS23260 and BCM27_RS24680 and BCM27_RS24150 and BCM27_RS20865 and BCM27_RS17605 and BCM27_RS19175 and BCM27_RS06705 and BCM27_RS20560 and BCM27_RS09480 and BCM27_RS01230

90. 6-methyl-3-hydroxy-octanoyl-ACP hydro-lyase (rxn05365_c0), EC 4.2.1.0
   6-methyl-3-hydroxy-octanoyl-ACP => H2O + 6-methyl-trans-oct-2-enoyl-ACP  (cytosol)

91. 6-methyl-trans-oct-2-enoyl-ACP:NAD+ oxidoreductase (A-specific) (rxn05434_c0), EC 1.3.1.0
   NADH + H+ + 6-methyl-trans-oct-2-enoyl-ACP => NAD + 6-methyl-octanoyl-ACP  (cytosol)
   Genes: inhA

92. 6-methyl-octanoyl-ACP:malonyl-[acyl-carrier-protein] C-acyltransferase (decarboxylating) (rxn05367_c0), EC 2.3.1.0
   Malonyl-acyl-carrierprotein- + 6-methyl-octanoyl-ACP => CO2 + ACP + 8-methyl-3-oxo-decanoyl-ACP  (cytosol)
   Genes: BCM27_RS12325 and BCM27_RS13270 and BCM27_RS08040 and BCM27_RS16010 and BCM27_RS08055

93. 8-methyl-3-oxo-decanoyl-ACP:NADP+ oxidoreductase (rxn05368_c0), EC 1.1.1.0
   NADPH + H+ + 8-methyl-3-oxo-decanoyl-ACP <=> NADP + 8-methyl-3-hydroxy-decanoyl-ACP  (cytosol)
   Genes: BCM27_RS04950 and BCM27_RS07965 and BCM27_RS02695 and BCM27_RS18370 and BCM27_RS02570 and BCM27_RS19080 and BCM27_RS21285 and BCM27_RS19180 and BCM27_RS07210 and BCM27_RS17710 and BCM27_RS04850 and fabG and BCM27_RS16250 and BCM27_RS16645 and BCM27_RS19105 and BCM27_RS23265 and BCM27_RS14815 and BCM27_RS04705 and BCM27_RS04465 and BCM27_RS16320 and BCM27_RS08840 and BCM27_RS22955 and BCM27_RS20760 and BCM27_RS16345 and BCM27_RS06710 and fabG and BCM27_RS19830 and BCM27_RS17740 and BCM27_RS16640 and fabG1 and BCM27_RS08800 and BCM27_RS24095 and BCM27_RS21290 and BCM27_RS22445 and BCM27_RS19560 and BCM27_RS12310 and BCM27_RS23260 and BCM27_RS24680 and BCM27_RS24150 and BCM27_RS20865 and BCM27_RS19175 and BCM27_RS17605 and BCM27_RS06705 and BCM27_RS20560 and BCM27_RS09480 and BCM27_RS01230

94. 8-methyl-3-hydroxy-decanoyl-ACP hydro-lyase (rxn05369_c0), EC 4.2.1.0
   8-methyl-3-hydroxy-decanoyl-ACP => H2O + 8-methyl-trans-dec-2-enoyl-ACP  (cytosol)

95. 8-methyl-trans-dec-2-enoyl-ACP:NAD+ oxidoreductase (A-specific) (rxn05435_c0), EC 1.3.1.0
   NADH + H+ + 8-methyl-trans-dec-2-enoyl-ACP => NAD + 8-methyl-decanoyl-ACP  (cytosol)
   Genes: inhA

96. 8-methyl-decanoyl-ACP:malonyl-[acyl-carrier-protein] C-acyltransferase (decarboxylating) (rxn05371_c0), EC 2.3.1.0
   Malonyl-acyl-carrierprotein- + 8-methyl-decanoyl-ACP => CO2 + ACP + 10-methyl-3-oxo-dodecanoyl-ACP  (cytosol)
   Genes: BCM27_RS12325 and BCM27_RS13270 and BCM27_RS08040 and BCM27_RS16010 and BCM27_RS08055

97. 10-methyl-3-oxo-dodecanoyl-ACP:NADP+ oxidoreductase (rxn05372_c0), EC 1.1.1.0
   NADPH + H+ + 10-methyl-3-oxo-dodecanoyl-ACP <=> NADP + 10-methyl-3-hydroxy-dodecanoyl-ACP  (cytosol)
   Genes: BCM27_RS07965 and BCM27_RS04950 and BCM27_RS02570 and BCM27_RS18370 and BCM27_RS02695 and BCM27_RS19080 and BCM27_RS21285 and BCM27_RS19180 and BCM27_RS07210 and BCM27_RS04850 and BCM27_RS17710 and fabG and BCM27_RS16250 and BCM27_RS16645 and BCM27_RS19105 and BCM27_RS23265 and BCM27_RS14815 and BCM27_RS04705 and BCM27_RS04465 and BCM27_RS16320 and BCM27_RS08840 and BCM27_RS22955 and BCM27_RS20760 and BCM27_RS16345 and BCM27_RS06710 and fabG and BCM27_RS19830 and fabG1 and BCM27_RS17740 and BCM27_RS16640 and BCM27_RS08800 and BCM27_RS24095 and BCM27_RS21290 and BCM27_RS22445 and BCM27_RS19560 and BCM27_RS12310 and BCM27_RS23260 and BCM27_RS24680 and BCM27_RS24150 and BCM27_RS20865 and BCM27_RS19175 and BCM27_RS17605 and BCM27_RS06705 and BCM27_RS20560 and BCM27_RS09480 and BCM27_RS01230

98. 10-methyl-3-hydroxy-dodecanoyl-ACP hydro-lyase (rxn05373_c0), EC 4.2.1.0
   10-methyl-3-hydroxy-dodecanoyl-ACP => H2O + 10-methyl-trans-dodec-2-enoyl-ACP  (cytosol)

99. 10-methyl-trans-dodec-2-enoyl-ACP:NAD+ oxidoreductase (A-specific) (rxn05436_c0), EC 1.3.1.0
   NADH + H+ + 10-methyl-trans-dodec-2-enoyl-ACP => NAD + 10-methyl-dodecanoyl-ACP  (cytosol)
   Genes: inhA

100. 10-methyl-dodecanoyl-ACP:malonyl-[acyl-carrier-protein] C-acyltransferase (decarboxylating) (rxn05375_c0), EC 2.3.1.0
   Malonyl-acyl-carrierprotein- + 10-methyl-dodecanoyl-ACP => CO2 + ACP + 12-methyl-3-oxo-tetra-decanoyl-ACP  (cytosol)
   Genes: BCM27_RS12325 and BCM27_RS13270 and BCM27_RS08040 and BCM27_RS16010 and BCM27_RS08055